One subsystem of 4_Group3_ENRICHMENT (AuReMe/MeneVal), a genome-scale metabolic model of an organism or community that the file does not name: 6 reactions and 2 genes.
The model file names no subsystems; reactions are grouped by the subsystem or pathway that their identifiers have in BiGG, VMH, KEGG or MetaCyc, so a group may be only a fragment of its pathway.

- H2O + an N-terminal-L-methionyl-L-cysteinyl-[protein] -> L-methionine + an N-terminal L-cysteinyl-[protein] in the cytosol. Methionine aminopeptidase, encoded by c0203.
- hydrogen peroxide + an N-terminal L-cysteinyl-[protein] -> H2O + an N-terminal 3-sulfeno-L-alanyl-[protein] in the cytosol. RXN-17881, no gene assigned.
- an N-terminal 3-sulfeno-L-alanyl-[protein] + hydrogen peroxide -> H2O + an N-terminal 3-sulfino-L-alanyl-[protein] in the cytosol. RXN-17882, no gene assigned.
- hydrogen peroxide + an N-terminal 3-sulfino-L-alanyl-[protein] -> H+ + an N-terminal 3-sulfo-L-alanyl-[protein] + H2O in the cytosol. RXN-17883, no gene assigned.
- an N-terminal-Nα-acetyl-L-methionyl-L-asparaginyl-[protein] + H2O -> an N-terminal L-asparaginyl-[protein] + N-acetyl-L-methionine in the cytosol. RXN-17892, encoded by c1801.
- an N-terminal Nα-acetyl-L-methionyl-L-glutaminyl-[protein] + H2O -> N-acetyl-L-methionine + an N-terminal L-glutaminyl-[protein] in the cytosol. RXN-17893, encoded by c1801.

Genes: c0203, c1801

Subsystem: Arg/N-end rule pathway (eukaryotic)